Vancomycin resistance - Mycobacterium tuberculosis Erdman = ATCC 35801
KEGG pathway mtn01502
Organism: Mycobacterium tuberculosis Erdman = ATCC 35801 (Prokaryotes > Bacteria > Actinomycetota > Mycobacterium)
Projected from a reference pathway through KEGG orthologs, so not all of it need apply to this organism.
Class: Human Diseases > Drug resistance: antimicrobial

Genes
lpqR (ERDMAN_0929): lipoprotein [K08641; EC 3.4.13.22]
ddl (ERDMAN_3267): D-alanyl-alanine synthetase A [K01921; EC 6.3.2.4]
alr (ERDMAN_3744): alanine racemase [K01775; EC 5.1.1.1]
murF (ERDMAN_2376): UDP-N-acetylmuramoylalanyl-D-glutamyl-2,6-diaminopimelate-D-alanyl-D-alanyl ligase [K01929; EC 6.3.2.10]
mraY (ERDMAN_2375): phospho-N-acetylmuramoyl-pentapeptide-transferase [K01000; EC 2.7.8.13]
murG (ERDMAN_2372): N-acetylglucosaminyl transferase [K02563; EC 2.4.1.227]
